bin21_SPAdes_re-assembly_contigs.fa_assembly.RAST.mdl (vicru93/Community-scale-metabolic-modelling-in-AD): Pentose phosphate pathway
Organism: an organism or community that the file does not name
9 reactions and 16 genes.
The model file names no subsystems; reactions are grouped by the subsystem or pathway that their identifiers have in BiGG, VMH, KEGG or MetaCyc, so a group may be only a fragment of its pathway.

- ATP + D-Ribose → ADP + H+ + ribose-5-phosphate in the cytosol. ATP:D-ribose 5-phosphotransferase (EC 2.7.1.15), encoded by bin21_SPAdes_re-assembly_contigs.fa_assembly.RAST.CDS.933 and bin21_SPAdes_re-assembly_contigs.fa_assembly.RAST.CDS.933_mRNA. Rhea 13698, 13700; KEGG R01051; MetaNetX MNXR106804, MNXR140148.
- ribose-5-phosphate ⇌ D-Ribulose5-phosphate in the cytosol. D-ribose-5-phosphate aldose-ketose-isomerase (EC 5.3.1.6), encoded by bin21_SPAdes_re-assembly_contigs.fa_assembly.RAST.CDS.1081 and bin21_SPAdes_re-assembly_contigs.fa_assembly.RAST.CDS.1081_mRNA. Rhea 14660; KEGG R01056; MetaNetX MNXR106809.
- D-Ribulose5-phosphate ⇌ D-Xylulose5-phosphate in the cytosol. D-Ribulose-5-phosphate 3-epimerase (EC 5.1.3.1), encoded by bin21_SPAdes_re-assembly_contigs.fa_assembly.RAST.CDS.1432_mRNA and bin21_SPAdes_re-assembly_contigs.fa_assembly.RAST.CDS.1432. Rhea 13680; KEGG R01529; MetaNetX MNXR104083.
- Glyceraldehyde3-phosphate + Sedoheptulose7-phosphate ⇌ ribose-5-phosphate + D-Xylulose5-phosphate in the cytosol. Sedoheptulose-7-phosphate:D-glyceraldehyde-3-phosphate glycolaldehyde transferase (EC 2.2.1.1), encoded by bin21_SPAdes_re-assembly_contigs.fa_assembly.RAST.CDS.1024 and bin21_SPAdes_re-assembly_contigs.fa_assembly.RAST.CDS.1024_mRNA. Rhea 10511; KEGG R01641; MetaNetX MNXR107105.
- ATP + ribose-5-phosphate ⇌ AMP + H+ + PRPP in the cytosol. ATP:D-ribose-5-phosphate diphosphotransferase (EC 2.7.6.1), encoded by bin21_SPAdes_re-assembly_contigs.fa_assembly.RAST.CDS.1077 and bin21_SPAdes_re-assembly_contigs.fa_assembly.RAST.CDS.1077_mRNA. Rhea 15612; KEGG R01049; MetaNetX MNXR106802.
- deoxyribose-5-phosphate ⇌ Acetaldehyde + Glyceraldehyde3-phosphate in the cytosol. 2-deoxy-D-ribose-5-phosphate acetaldehyde-lyase (D-glyceraldehyde-3-phosphate-forming) (EC 4.1.2.4), encoded by bin21_SPAdes_re-assembly_contigs.fa_assembly.RAST.CDS.771 and bin21_SPAdes_re-assembly_contigs.fa_assembly.RAST.CDS.771_mRNA. KEGG R01066; MetaNetX MNXR141859, MNXR97787.
- Glyceraldehyde3-phosphate + Sedoheptulose7-phosphate ⇌ D-fructose-6-phosphate + D-Erythrose4-phosphate in the cytosol. sedoheptulose-7-phosphate:D-glyceraldehyde-3-phosphate glyceronetransferase (EC 2.2.1.2), encoded by bin21_SPAdes_re-assembly_contigs.fa_assembly.RAST.CDS.75_mRNA and bin21_SPAdes_re-assembly_contigs.fa_assembly.RAST.CDS.75. Rhea 17056; KEGG R08575, R01827; MetaNetX MNXR138846, MNXR104715.
- ADP + H+ + deoxyribose-5-phosphate ⇌ ATP + Thyminose in the cytosol. Deoxyribokinase (EC 2.7.1.15), encoded by bin21_SPAdes_re-assembly_contigs.fa_assembly.RAST.CDS.933 and bin21_SPAdes_re-assembly_contigs.fa_assembly.RAST.CDS.933_mRNA. Rhea 30874; KEGG R02750; MetaNetX MNXR141961, MNXR126494.
- H2O + Gluconolactone → H+ + GLCN in the cytosol. D-Glucono-1,5-lactone lactonohydrolase (EC 3.1.1.17), encoded by bin21_SPAdes_re-assembly_contigs.fa_assembly.RAST.CDS.60 and bin21_SPAdes_re-assembly_contigs.fa_assembly.RAST.CDS.60_mRNA. Rhea 10443, 10441; KEGG R01519; MetaNetX MNXR107037.